Fructose and mannose metabolism in Staphylococcus aureus subsp aureus str JKD6008
Subsystem of AGORA2 Staphylococcus aureus subsp aureus str JKD6008, a genome-scale metabolic model of Staphylococcus aureus subsp aureus str JKD6008, version 2.01. It holds 6 reactions and 6 genes.

reaction | equation | compartment | EC | gene rule | PMID
D-Fructose 1-Phosphate D-Glyceraldehyde-3-Phosphate-Lyase | D-Fructose 1-phosphate <-> Dihydroxyacetone phosphate + D-Glyceraldehyde | cytosol | 4.1.2.13 | SAA6008_RS11675 | -
Hexokinase (D-Mannose:ATP) | ATP + D-Mannose -> ADP + H+ + D-Mannose 6-phosphate | cytosol | 2.7.1.1, 2.7.1.7 | - | -
Mannose-6-Phosphate Isomerase | D-Mannose 6-phosphate <-> D-Fructose 6-phosphate | cytosol | 5.3.1.8 | SAA6008_RS14760 or SAA6008_RS11775 | -
mannitol-1-phosphate 5-dehydrogenase | D-Mannitol 1-phosphate + NAD+ <-> D-Fructose 6-phosphate + H+ + NADH | cytosol | 1.1.1.17 | SAA6008_RS11850 | -
Phosphomannomutase | D-Mannose 1-phosphate <-> D-Mannose 6-phosphate | cytosol | 5.4.2.8 | SAA6008_RS13810 | -
Hexokinase (D-Fructose:ATP) | ATP + D-Fructose -> ADP + D-Fructose 6-phosphate + H+ | cytosol | 2.7.1.1, 2.7.1.4 | SAA6008_RS11190 | -

Genes: SAA6008_RS11675, SAA6008_RS11190, SAA6008_RS11850, SAA6008_RS14760, SAA6008_RS11775, SAA6008_RS13810